One subsystem of Path2Models BMID000000140342, a genome-scale metabolic model of Corynebacterium resistens (strain DSM 45100 / JCM 12819 / GTC 2026): 11 reactions and 8 genes.
The model assigns no subsystems; reactions are grouped by the KEGG pathway of their KEGG reaction, so a group may be only a fragment of its pathway. Arrows are two-way because the pipeline did not curate directions.

1. R07763, EC 1.1.1.100
   H(+) + 3-Oxostearoyl-[acp] + NADPH <=> 3-Hydroxyoctadecanoyl-[acp] + NADP(+)  (intracellular)
   Genes: CRES_0918
   KEGG R07763

2. R07759, EC 1.1.1.-, 1.1.1.211, 1.1.1.330
   H(+) + 3-oxooctadecanoyl-CoA(4-) + NADPH <=> 3-hydroxyoctadecanoyl-CoA(4-) + NADP(+)  (intracellular)
   Genes: CRES_0918
   KEGG R07759

3. R07760, EC 4.2.1.-, 4.2.1.134, 4.2.1.17, 4.2.1.74
   H2O + trans-2-octadecenoyl-CoA(4-) <=> 3-hydroxyoctadecanoyl-CoA(4-)  (intracellular)
   KEGG R07760

4. R07950, EC 1.3.3.6
   FAD + (6Z,9Z,12Z,15Z,18Z)-Tetracosapentaenoyl-CoA <=> FADH2 + (2E,6Z,9Z,12Z,15Z,18Z)-Tetracosahexa-2,6,9,12,15,18-enoyl-CoA  (intracellular)
   Genes: CRES_1991
   KEGG R07950

5. R07951, EC 4.2.1.-
   H2O + (2E,6Z,9Z,12Z,15Z,18Z)-Tetracosahexa-2,6,9,12,15,18-enoyl-CoA <=> (6Z,9Z,12Z,15Z,18Z)-3-Hydroxytetracosapenta-6,9,12,15,18-enoyl-CoA  (intracellular)
   Genes: CRES_0562
   KEGG R07951

6. Stearoyl-CoA hydrolase, EC 3.1.2.2, 3.1.2.20
   H2O + stearoyl-CoA(4-) <=> H(+) + CoA + stearate  (intracellular)
   Genes: CRES_1140
   KEGG R08174

7. Oleoyl-CoA hydrolase, EC 3.1.2.-, 3.1.2.2, 3.1.2.20
   H2O + oleoyl-CoA(4-) <=> H(+) + CoA + oleate  (intracellular)
   Genes: CRES_1140
   KEGG R08176

8. Palmitoyl-CoA hydrolase, EC 3.1.2.2, 3.1.2.22
   H2O + palmitoyl-CoA <=> H(+) + palmitate + CoA  (intracellular)
   Genes: CRES_1140 or CRES_0674 or CRES_1965 or CRES_2107
   KEGG R01274

9. R07934, EC 1.3.3.6
   FAD + (6Z,9Z,12Z,15Z,18Z,21Z)-Tetracosahexaenoyl-CoA <=> FADH2 + (2E,6Z,9Z,12Z,15Z,18Z,21Z)-Tetracosahepta-2,6,9,12,15,18,21-enoyl- CoA  (intracellular)
   Genes: CRES_1991
   KEGG R07934

10. R07935, EC 4.2.1.-, 4.2.1.74
   H2O + (2E,6Z,9Z,12Z,15Z,18Z,21Z)-Tetracosahepta-2,6,9,12,15,18,21-enoyl- CoA <=> (6Z,9Z,12Z,15Z,18Z,21Z)-3-Hydroxytetracosahexa-6,9,12,15,18,21- enoyl-CoA  (intracellular)
   Genes: CRES_0562
   KEGG R07935

11. Linoleoyl-CoA, hydrogen-donor:oxygen oxidoreductase, EC 1.14.19.3
   2 H2O + gamma-linolenoyl-CoA(4-) + an oxidized electron acceptor <=> AH2 + dioxygen + linoleoyl-CoA(4-)  (intracellular)
   Genes: MetaCyc_GIVW_1369_MONOMER
   KEGG R03814

Genes: CRES_0918, CRES_0562, CRES_1991, CRES_1140, CRES_0674, CRES_1965, CRES_2107, MetaCyc_GIVW_1369_MONOMER

Subsystem: Biosynthesis of unsaturated fatty acids